iJN746 (federatedcloud/DouglasMetabolicModels): Gluconeogenesis
Organism: Pseudomonas putida KT2440
9 reactions and 11 genes.

- Acetate + ATP + CoA <=> Acetyl CoA + AMP + Diphosphate in the cytosol. acetyl CoA synthetase reversible (EC 6.2.1.1), encoded by PP_4487 or PP_4702.
- S Acetyldihydrolipoamide + CoA <=> Acetyl CoA + Dihydrolipoamide in the cytosol. pyruvate dehydrogenase dihydrolipoamide reversible (EC 2.3.1.12), encoded by PP_0338.
- D Glycerate 2 phosphate <=> H2O + Phosphoenolpyruvate in the cytosol. enolase (EC 4.2.1.11), encoded by PP_1612.
- ADP + H + Phosphoenolpyruvate => ATP + Pyruvate in the cytosol. pyruvate kinase (EC 2.7.1.40), encoded by PP_1362 or PP_4301.
- H + Lipoamide + Pyruvate => S Acetyldihydrolipoamide + CO2 in the cytosol. pyruvate dehydrogenase lipoamide (EC 1.2.4.1), encoded by PP_0339.
- D Glycerate 2 phosphate <=> 3 Phospho D glycerate in the cytosol. phosphoglycerate mutase (EC 5.4.2.1), encoded by PP_5056.
- 3 Phospho D glycerate + ATP <=> 3 Phospho D glyceroyl phosphate + ADP in the cytosol. phosphoglycerate kinase (EC 2.7.2.3), encoded by PP_4963.
- Glyceraldehyde 3 phosphate + NAD+ + Phosphate <=> 3 Phospho D glyceroyl phosphate + H + Nicotinamide adenine dinucleotide reduced in the cytosol. glyceraldehyde 3 phosphate dehydrogenase (EC 1.2.1.12), encoded by PP_1009.
- Dihydroxyacetone phosphate <=> Glyceraldehyde 3 phosphate in the cytosol. triose phosphate isomerase (EC 5.3.1.1), encoded by PP_4715.

Genes: PP_4487, PP_4702, PP_1612, PP_1009, PP_0339, PP_0338, PP_4963, PP_5056, PP_1362, PP_4301, PP_4715